Drug metabolism in Bacillus cereus HuA2 3
Subsystem of AGORA2 Bacillus cereus HuA2 3, a genome-scale metabolic model of Bacillus cereus HuA2 3, version 2.01. It holds 8 reactions and 9 genes.

reaction | equation | compartment | EC | gene rule | PMID
5-aminosalicylic acid acetylation | 5-Aminosalicylic Acid (Mesalamine) + Acetyl-CoA => N-Acetyl-5-Aminosalicylic Acid + CoA | cytosol | - | 1053202.3.3552_48.peg or 1053202.3.4311_48.peg | -
Glycerone Phosphate Phosphohydrolase (Fostamatinib) | O2 [extracellular space] + R788 (Fostamatinib) [extracellular space] => CO2 [extracellular space] + H+ [cytosol] + phosphate [cytosol] + R406 [extracellular space] | several | - | 1053202.3.3843.peg or 1053202.3.5273.peg | -
Chloramphenicol Microbiota nitroreduction | Chloramphenicol + H+ + NADPH <=> H2O + NADP+ + Nitrosochloramphenicol | cytosol | - | 1053202.3.3881.peg or 1053202.3.4151.peg | -
Clonazepam Microbiota nitroreduction | Clonazepam + 3 H+ + 3 NADPH <=> 7-Aminoclonazepam + 2 H2O + 3 NADP+ | cytosol | - | 1053202.3.3881.peg or 1053202.3.4151.peg | -
Cytidine Deaminase (Gemcitabine) | Gemcitabine + H2O + H+ => 2,2-Difluorodeoxyuridine + Ammonium | cytosol | - | 1053202.3.2693.peg or 1053202.3.5227.peg | -
Cytosine Deaminase (5-Fluorocytosine) | 5-Fluorocytosine + H2O + H+ => 5-Fluorouracil + Ammonium | cytosol | - | 1053202.3.5421.peg | -
5-aminosalicylic acid acetylation | Acetyl-CoA + Isoniazid <=> N-Acetylisoniazid + CoA | cytosol | - | 1053202.3.3552_48.peg or 1053202.3.4311_48.peg | -
Nitrazepam Microbiota nitroreduction | 3 H+ + 3 NADPH + Nitrazepam, Benzalin, Neozepam <=> 7-Amino Nitrozepam + 2 H2O + 3 NADP+ | cytosol | - | 1053202.3.3881.peg or 1053202.3.4151.peg | -